One subsystem of EMBL GEMs Paraprevotella xylaniphila YIT 11841, a genome-scale metabolic model of Paraprevotella xylaniphila YIT 11841: 11 reactions and 5 genes.
The model file names no subsystems; reactions are grouped by the subsystem or pathway that their identifiers have in BiGG, VMH, KEGG or MetaCyc, so a group may be only a fragment of its pathway.

- H2O + Two linked disacharide pentapeptide and tripeptide murein units (uncrosslinked, middle of chain) => D-Alanine + Two linked disacharide tetrapeptide and tripeptide murein units (uncrosslinked, middle of chain) in the periplasm. Murein D,D-carboxypeptidase (murein5p3p) (periplasm) (EC 3.4.16.4), encoded by WP_008628012.1.
- 2 Undecaprenyl-diphospho-N-acetylmuramoyl-(N-acetylglucosamine)-L-ala-D-glu-meso-2,6-diaminopimeloyl-D-ala-D-ala [cytosol] => 2 H+ [cytosol] + 2 Undecaprenyl diphosphate [cytosol] + Two linked disacharide pentapeptide murein units (uncrosslinked, middle of chain) [periplasm]. Murein polymerizing transglycosylase, encoded by mtgA [WP_008625370_1] or E0E47_RS12555 [WP_008628986_1] or E0E47_RS03380 [WP_008629165_1].
- Two linked disacharide pentapeptide murein units (uncrosslinked, middle of chain) => D-Alanine + Two disacharide linked murein units, pentapeptide crosslinked tetrapeptide (A2pm->D-ala) (middle of chain) in the periplasm. Murein crosslinking transpeptidase 1A:(A2pm->D-ala) (periplasm), encoded by mtgA [WP_008625370_1] or E0E47_RS03380 [WP_008629165_1] or mrdA [WP_008629625_1].
- H2O + Two disacharide linked murein units, pentapeptide crosslinked tetrapeptide (A2pm->D-ala) (middle of chain) => D-Alanine + Two disacharide linked murein units, tetrapeptide corsslinked tetrapeptide (A2pm->D-ala) (middle of chain) in the periplasm. Murein D,D-carboxypeptidase (murein5px4p) (periplasm) (EC 3.4.16.4), encoded by WP_008628012.1.
- Two linked disacharide pentapeptide murein units (uncrosslinked, middle of chain) => D-Alanyl-D-alanine + Two disacharide linked murein units, pentapeptide corsslinked tripeptide (A2pm->A2pm) (middle of chain) in the periplasm. Murein crosslinking transpeptidase 1B:(A2pm->A2pm) (periplasm), encoded by mtgA [WP_008625370_1] or E0E47_RS03380 [WP_008629165_1] or mrdA [WP_008629625_1].
- H2O + Two disacharide linked murein units, pentapeptide corsslinked tripeptide (A2pm->A2pm) (middle of chain) => D-Alanyl-D-alanine + Two disacharide linked murein units, tripeptide crosslinked tripeptide (A2pm->A2pm) (middle of chain) in the periplasm. Murein L,D-carboxypeptidase (murein5px3p) (periplasm) (EC 3.4.17.13), no gene assigned.
- H2O + Two linked disacharide pentapeptide murein units (uncrosslinked, middle of chain) => D-Alanine + Two linked disacharide pentapeptide and tetrapeptide murein units (uncrosslinked, middle of chain) in the periplasm. Murein D,D-carboxypeptidase (murein5p5p) (periplasm) (EC 3.4.16.4), encoded by WP_008628012.1.
- H2O + Two linked disacharide pentapeptide and tetrapeptide murein units (uncrosslinked, middle of chain) => D-Alanine + Two linked disacharide tetrapeptide murein units (uncrosslinked, middle of chain) in the periplasm. Murein D,D-carboxypeptidase (murein5p4p) (periplasm) (EC 3.4.16.4), encoded by WP_008628012.1.
- Undecaprenyl-diphospho-N-acetylmuramoyl-(N-acetylglucosamine)-L-ala-D-glu-meso-2,6-diaminopimeloyl-D-ala-D-ala [cytosol] + Two linked disacharide pentapeptide murein units (uncrosslinked, middle of chain) [periplasm] => H+ [cytosol] + Undecaprenyl diphosphate [cytosol] + Three linked disacharide pentapeptide murein units (uncrosslinked, middle of chain) [periplasm]. Murein polymerizing transglycosylase 2 (three linked units), encoded by mtgA [WP_008625370_1] or E0E47_RS03380 [WP_008629165_1].
- Three linked disacharide pentapeptide murein units (uncrosslinked, middle of chain) => 2 D-Alanine + Three disacharide linked murein units (pentapeptide crosslinked tetrapeptide (A2pm->D-ala) tetrapeptide corsslinked tetrapeptide (A2pm->D-ala)) (middle of chain) in the periplasm. Murein crosslinking transpeptidase 1A:(A2pm->D-ala) (periplasm), encoded by mtgA [WP_008625370_1] or E0E47_RS03380 [WP_008629165_1] or mrdA [WP_008629625_1].
- H2O + Three disacharide linked murein units (pentapeptide crosslinked tetrapeptide (A2pm->D-ala) tetrapeptide corsslinked tetrapeptide (A2pm->D-ala)) (middle of chain) => D-Alanine + Three disacharide linked murein units (tetrapeptide crosslinked tetrapeptide (A2pm->D-ala) & tetrapeptide corsslinked tetrapeptide (A2pm->D-ala)) (middle of chain) in the periplasm. Murein D,D-carboxypeptidase (murein5px4px4p) (periplasm) (EC 3.4.16.4), encoded by WP_008628012.1.

Genes: mtgA, E0E47_RS03380, mrdA, WP_008628012.1, E0E47_RS12555

Subsystem: Murein Biosynthesis